A KEGG organism pathway
Organism: Polynucleobacter sp. TUM22923 (Prokaryotes > Bacteria > Betaproteobacteria > Polynucleobacter)
Derived from the reference map by orthology, which does not show that the pathway is active here.
Only part of this genome's gene assignments is listed here.

Reaction sequence 1 (genes listed for only part of it)
1. D-Erythrose 4-phosphate <=> 4-Phospho-D-erythronate. Reaction R01825.
2. 4-Phospho-D-erythronate <=> 2-Oxo-3-hydroxy-4-phosphobutanoate. Reaction R04210.
3. 2-Oxo-3-hydroxy-4-phosphobutanoate <=> O-Phospho-4-hydroxy-L-threonine. O-Phospho-4-hydroxy-L-threonine + 2-Oxoglutarate <=> 2-Oxo-3-hydroxy-4-phosphobutanoate + L-Glutamate (R05085, EC 2.6.1.52). Catalysed by phosphoserine aminotransferase: serC-1 (TUM22923_12880).
4. O-Phospho-4-hydroxy-L-threonine => 2-Amino-3-oxo-4-phosphonooxybutyrate. O-Phospho-4-hydroxy-L-threonine + NAD+ <=> 2-Amino-3-oxo-4-phosphonooxybutyrate + NADH + H+ (R05681, EC 1.1.1.262). Catalysed by 4-hydroxythreonine-4-phosphate dehydrogenase: pdxA (TUM22923_16070).
5. 2-Amino-3-oxo-4-phosphonooxybutyrate => 3-Amino-2-oxopropyl phosphate. 2-Amino-3-oxo-4-phosphonooxybutyrate <=> 3-Amino-2-oxopropyl phosphate + CO2 (R07406, EC 1.1.1.262). Catalysed by 4-hydroxythreonine-4-phosphate dehydrogenase: pdxA.
6. 3-Amino-2-oxopropyl phosphate => Pyridoxine phosphate. 3-Amino-2-oxopropyl phosphate + 1-Deoxy-D-xylulose 5-phosphate <=> Pyridoxine phosphate + Orthophosphate + 2 H2O (R05838, EC 2.6.99.2). Catalysed by pyridoxine 5-phosphate synthase: pdxJ (TUM22923_12250).
7. Pyridoxine phosphate => Pyridoxal phosphate. Reaction R00278.

Further reactions
* O-Phospho-4-hydroxy-L-threonine => 4-Hydroxy-L-threonine. O-Phospho-4-hydroxy-L-threonine + H2O <=> 4-Hydroxy-L-threonine + Orthophosphate (R05086, EC 4.2.3.1). Catalysed by threonine synthase: thrC (TUM22923_11960).

The pathway described above: Vitamin B6 metabolism - Polynucleobacter sp. TUM22923
KEGG pathway polt00750
Class: Metabolism > Metabolism of cofactors and vitamins
